L_lactis_310 (DriesClose/Validation-PaRMMoSaHN): L-lysine fermentation to acetate and butanoate
Organism: an organism or community that the file does not name
4 reactions and 5 genes.

reaction | equation | compartment | EC | gene rule | PMID
rxn00173_c0: acetyl-CoA:phosphate acetyltransferase | Phosphate + Acetyl-CoA ⇌ CoA + Acetylphosphate | cytosol | 2.3.1.8 | MAHDIM_09350 | -
rxn00225_c0: ATP:acetate phosphotransferase | ATP + Acetate ⇌ ADP + Acetylphosphate | cytosol | 2.7.2.1 | MAHDIM_11590 or MAHDIM_11595 | -
rxn00178_c0: Acetyl-CoA:acetyl-CoA C-acetyltransferase | 2 Acetyl-CoA ⇌ CoA + Acetoacetyl-CoA | cytosol | 2.3.1.16, 2.3.1.9 | MAHDIM_08525 or MAHDIM_10125 | -
rxn00874_c0: butanoyl-CoA:acetyl-CoA C-butanoyltransferase | Acetyl-CoA + Butyryl-CoA ⇌ CoA + 3-Oxohexanoyl-CoA | cytosol | 2.3.1.9, 2.3.1.16 | MAHDIM_08525 or MAHDIM_10125 | -

Genes: MAHDIM_09350, MAHDIM_08525, MAHDIM_10125, MAHDIM_11590, MAHDIM_11595